One subsystem of Path2Models BMID000000142059, a genome-scale metabolic model of Pseudomonas putida ND6: 29 reactions and 32 genes.
The model assigns no subsystems; reactions are grouped by the KEGG pathway of their KEGG reaction, so a group may be only a fragment of its pathway. Arrows are two-way because the pipeline did not curate directions.

- D-fructofuranose 1,6-bisphosphate(4-) <=> D-glyceraldehyde 3-phosphate + glycerone phosphate in the intracellular. D-fructose-1,6-bisphosphate D-glyceraldehyde-3-phosphate-lyase (glycerone-phosphate-forming) (EC 4.1.2.13), encoded by YSA_04016.
- pyruvate + D-glyceraldehyde 3-phosphate <=> 2-dehydro-3-deoxy-6-phosphonato-D-gluconate(3-) in the intracellular. 2-dehydro-3-deoxy-D-gluconate-6-phosphate D-glyceraldehyde-3-phosphate-lyase (EC 4.1.2.-, 4.1.2.14), encoded by YSA_07127.
- H2O + 2-dehydro-3-deoxy-6-phosphonato-D-gluconate(3-) <=> 6-phosphonatooxy-D-gluconate in the intracellular. 6-Phospho-D-gluconate hydro-lyase(2-dehydro-3-deoxy-6-phospho-D-gluconate-forming) (EC 4.2.1.12), encoded by YSA_07100.
- H(+) + NADH(2-) + 6-phospho-2-dehydro-D-gluconate(3-) <=> 6-phosphonatooxy-D-gluconate + NAD(+) in the intracellular. 6-Phospho-2-dehydro-D-gluconate:NAD+ 2-oxidoreductase (EC 1.1.1.43), encoded by YSA_11138.
- H(+) + 6-phospho-2-dehydro-D-gluconate(3-) + NADPH <=> 6-phosphonatooxy-D-gluconate + NADP(+) in the intracellular. 6-phospho-D-gluconate:NADP+ 2-oxidoreductase (EC 1.1.1.43), encoded by YSA_11138.
- CO(2) + D-ribulose 5-phosphate(2-) + NADPH <=> 6-phosphonatooxy-D-gluconate + NADP(+) in the intracellular. 6-phospho-D-gluconate:NADP+ 2-oxidoreductase (decarboxylating) (EC 1.1.1.-, 1.1.1.44), encoded by YSA_08701.
- H2O + 6-O-phosphono-D-glucono-1,5-lactone <=> H(+) + 6-phosphonatooxy-D-gluconate in the intracellular. 6-Phospho-D-glucono-1,5-lactone lactonohydrolase (EC 3.1.1.31), encoded by YSA_07125.
- H(+) + 6-phosphonatooxy-D-gluconate + ADP <=> ATP + D-gluconate in the intracellular. ATP:D-Gluconate 6-phosphotransferase (EC 2.7.1.12), encoded by YSA_11224.
- H(+) + D-gluconate + FAD <=> H(+) + FADH2 + 2-dehydro-D-gluconate in the intracellular. D-Gluconate:(acceptor) 2-oxidoreductase (EC 1.1.99.3), encoded by YSA_11149 or YSA_11151 or YSA_03145.
- H(+) + 6-phospho-2-dehydro-D-gluconate(3-) + ADP <=> ATP + 2-dehydro-D-gluconate in the intracellular. ATP:2-dehydro-D-gluconate 6-phosphate (EC 2.7.1.13), encoded by YSA_11142.
- H(+) + 2-dehydro-D-gluconate + NADPH <=> D-gluconate + NADP(+) in the intracellular. D-gluconate:NADP+ 2-oxidoreductase (EC 1.1.1.215), encoded by YSA_03145 or YSA_11149 or YSA_11151.
- H(+) + 6-O-phosphono-D-glucono-1,5-lactone + NADPH <=> NADP(+) + beta-D-glucose 6-phosphate(2-) in the intracellular. D-glucose-6-phosphate:NADP+ 1-oxidoreductase (EC 1.1.1.49), encoded by YSA_04938 or YSA_07124 or YSA_08703.
- alpha-D-glucose 6-phosphate(2-) <=> beta-D-glucose 6-phosphate(2-) in the intracellular. alpha-D-Glucose 6-phosphate ketol-isomerase (EC 5.1.3.15, 5.3.1.9), encoded by YSA_02143 or YSA_03363 or YSA_04898.
- sedoheptulose 7-phosphate(2-) + D-glyceraldehyde 3-phosphate <=> D-xylulose 5-phosphate(2-) + D-ribose 5-phosphate in the intracellular. Sedoheptulose-7-phosphate:D-glyceraldehyde-3-phosphate glycolaldehyde transferase (EC 2.2.1.1), encoded by YSA_04026 or YSA_04973 or YSA_04975.
- H(+) + AMP + 5-phosphoribosyl diphosphate <=> ATP + D-ribose 5-phosphate in the intracellular. ATP:D-ribose-5-phosphate diphosphotransferase (EC 2.7.6.1), encoded by YSA_06514 or YSA_09783.
- H(+) + ADP + D-ribose 5-phosphate <=> ATP + beta-D-ribose in the intracellular. ATP:D-ribose 5-phosphotransferase (EC 2.7.1.15), encoded by YSA_00922.
- D-ribulose 5-phosphate(2-) <=> D-ribose 5-phosphate in the intracellular. D-ribose-5-phosphate aldose-ketose-isomerase (EC 5.3.1.20, 5.3.1.6), encoded by YSA_04428.
- alpha-D-ribose 1-phosphate(2-) <=> D-ribose 5-phosphate in the intracellular. D-Ribose 1,5-phosphomutase (EC 5.4.2.2, 5.4.2.7), encoded by YSA_00178 or YSA_02215 or YSA_04816.
- D-xylulose 5-phosphate(2-) <=> D-ribulose 5-phosphate(2-) in the intracellular. D-Ribulose-5-phosphate 3-epimerase (EC 5.1.3.1), encoded by YSA_05841.
- D-xylulose 5-phosphate(2-) + D-erythrose 4-phosphate(2-) <=> D-glyceraldehyde 3-phosphate + beta-D-fructofuranose 6-phosphate(2-) in the intracellular. D-Fructose 6-phosphate:D-glyceraldehyde-3-phosphate glycolaldehyde transferase (EC 2.2.1.1), encoded by YSA_04026 or YSA_04973 or YSA_04975.
- D-erythrose 4-phosphate(2-) + beta-D-fructofuranose 6-phosphate(2-) <=> sedoheptulose 7-phosphate(2-) + D-glyceraldehyde 3-phosphate in the intracellular. sedoheptulose-7-phosphate:D-glyceraldehyde-3-phosphate glyceronetransferase (EC 2.2.1.2), encoded by YSA_01447.
- H2O + D-fructofuranose 1,6-bisphosphate(4-) <=> beta-D-fructofuranose 6-phosphate(2-) + phosphate in the intracellular. D-Fructose-1,6-bisphosphate 1-phosphohydrolase (EC 3.1.3.11), encoded by YSA_04183.
- beta-D-fructofuranose 6-phosphate(2-) <=> alpha-D-glucose 6-phosphate(2-) in the intracellular. alpha-D-Glucose 6-phosphate ketol-isomerase (EC 5.3.1.9), encoded by YSA_02143 or YSA_03363.
- H(+) + D-fructofuranose 1,6-bisphosphate(4-) + ADP <=> ATP + beta-D-fructofuranose 6-phosphate(2-) in the intracellular. ATP:D-fructose-6-phosphate 1-phosphotransferase (EC 2.7.1.11), encoded by YSA_04183.
- H(+) + AMP + D-fructofuranose 1,6-bisphosphate(4-) <=> ADP + beta-D-fructofuranose 6-phosphate(2-) in the intracellular. ADP:D-fructose-6-phosphate 1-phosphotransferase (EC 2.7.1.146), encoded by YSA_04183.
- 5-phosphoribosyl diphosphate + ADP <=> ATP + alpha-D-ribose 1,5-bisphosphate in the intracellular. ATP:ribose-1,5-bisphosphate phosphotransferase (EC 2.7.4.23), encoded by YSA_07974.
- H(+) + 2-deoxy-D-ribofuranose 5-phosphate(2-) + ADP <=> ATP + Deoxyribose in the intracellular. R02750 (EC 2.7.1.15), encoded by YSA_00922.
- D-glucono-1,5-lactone + Ubiquinol <=> D-glucopyranose + Ubiquinone in the intracellular. D-glucose:ubiquinone oxidoreductase (EC 1.1.5.2), encoded by YSA_02756.
- AH2 + D-glucono-1,5-lactone <=> D-glucopyranose + an oxidized electron acceptor in the intracellular. D-glucose:acceptor 1-oxidoreductase (EC 1.1.99.10, 1.1.99.35), encoded by YSA_02756.

Subsystem: Pentose phosphate pathway